A KEGG organism pathway
Organism: Bradyrhizobium sp. BF49 (Prokaryotes > Bacteria > Alphaproteobacteria > Bradyrhizobium)
The steps and any description are KEGG's general ones. This genome's genes are matched to them by orthology.

[Reaction sequence 1]
1) UDP-glucose => UDP-glucuronate. UDP-glucose + H2O + 2 NAD+ <=> UDP-glucuronate + 2 NADH + 2 H+ (R00286, EC 1.1.1.22). Catalysed by UDPglucose 6-dehydrogenase: BF49_3971.
2) UDP-glucuronate <=> UDP-D-galacturonate (R01385, EC 5.1.3.6). Catalysed by UDP-glucuronate 4-epimerase: BF49_2433.

[Further reactions]
L-Gulonate <=> L-Gulono-1,4-lactone. L-Gulono-1,4-lactone + H2O <=> L-Gulonate (R02933, EC 3.1.1.17). Catalysed by gluconolactonase: BF49_1312, BF49_1373, BF49_1736, BF49_1865, BF49_1874, BF49_4948, BF49_5226.
L-Galactose => L-Galactono-1,4-lactone. L-Galactose + NAD+ <=> L-Galactono-1,4-lactone + NADH + H+ (R07675, EC 1.1.1.122). Catalysed by D-threo-aldose 1-dehydrogenase: BF49_1311, BF49_3902.
D-Glucuronolactone <=> D-Glucarate. D-Glucuronolactone + NAD+ + 2 H2O <=> D-Glucarate + NADH + H+ (R02957, EC 1.2.1.3). Catalysed by aldehyde dehydrogenase (NAD+): BF49_1272, BF49_1867, BF49_3132.
D-Glucarate <=> 5-Dehydro-4-deoxy-D-glucarate. D-Glucarate <=> 5-Dehydro-4-deoxy-D-glucarate + H2O (R02752, EC 4.2.1.40). Catalysed by glucarate dehydratase: BF49_5763.
5-Dehydro-4-deoxy-D-glucarate <=> 2,5-Dioxopentanoate. 5-Dehydro-4-deoxy-D-glucarate <=> 2,5-Dioxopentanoate + H2O + CO2 (R02279, EC 4.2.1.41). Catalysed by 5-dehydro-4-deoxyglucarate dehydratase: BF49_5764.
2,5-Dioxopentanoate <=> 2-Oxoglutarate. 2,5-Dioxopentanoate + NADP+ + H2O <=> 2-Oxoglutarate + NADPH + H+ (R00264, EC 1.2.1.3). Catalysed by aldehyde dehydrogenase (NAD+): BF49_1272, BF49_1867, BF49_3132.
D-Glucarate <=> 2-Dehydro-3-deoxy-D-glucarate. D-Glucarate <=> 2-Dehydro-3-deoxy-D-glucarate + H2O (R08056, EC 4.2.1.40). Catalysed by glucarate dehydratase: BF49_5763.
2-Dehydro-3-deoxy-L-arabinonate <=> 2,5-Dioxopentanoate. 2-Dehydro-3-deoxy-L-arabinonate <=> 2,5-Dioxopentanoate + H2O (R02278, EC 4.2.1.43). Catalysed by 2-keto-3-deoxy-L-arabinonate dehydratase: BF49_3436.
D-Galacturonate => D-Galactaro-1,5-lactone. D-Galacturonate + NAD+ <=> D-Galactaro-1,5-lactone + NADH + H+ (R10841, EC 1.1.1.203). Catalysed by uronate dehydrogenase: BF49_1864.
D-Galactaro-1,4-lactone <=> 5-Dehydro-4-deoxy-D-glucarate (R10847, EC 5.5.1.27). Catalysed by D-galactarolactone cycloisomerase: BF49_1895.
D-Galactarate <=> 5-Dehydro-4-deoxy-D-glucarate. D-Galactarate <=> 5-Dehydro-4-deoxy-D-glucarate + H2O (R05608, EC 4.2.1.42). Catalysed by galactarate dehydratase: BF49_5761.

This pathway is Ascorbate and aldarate metabolism - Bradyrhizobium sp. BF49.
KEGG pathway brad00053
Class: Metabolism > Carbohydrate metabolism

[Modules complete in this genome]
UDP-GlcA/GalA biosynthesis, UDP-Glc => UDP-GlcA => UDP-GalA (M00999)
